Cardiolipin Biosynthesis CL(16:0/18:4(6Z,9Z,12Z,15Z)/20:2(11Z,14Z)/18:2(9Z,12Z)) (SMP0206769)

Organism: Homo sapiens
Category: Metabolite Pathway / Metabolic

Description
Cardiolipin (CL) is an important component of the inner mitochondrial membrane where it constitutes about 20% of the total lipid composition. It is essential for the optimal function of numerous enzymes that are involved in mitochondrial energy metabolism (Wikipedia). Cardiolipin biosynthesis occurs mainly in the mitochondria, but there also exists an alternative synthesis route for CDP-diacylglycerol that takes place in the endoplasmic reticulum. This second route may supplement this pathway. All membrane-localized enzymes are coloured dark green in the image. First, dihydroxyacetone phosphate (or glycerone phosphate) from glycolysis is used by the cytosolic enzyme glycerol-3-phosphate dehydrogenase [NAD(+)] to synthesize sn-glycerol 3-phosphate. Second, the mitochondrial outer membrane enzyme glycerol-3-phosphate acyltransferase esterifies an acyl-group to the sn-1 position of sn-glycerol 3-phosphate to form 1-acyl-sn-glycerol 3-phosphate (lysophosphatidic acid or LPA). Third, the enzyme 1-acyl-sn-glycerol-3-phosphate acyltransferase converts LPA into phosphatidic acid (PA or 1,2-diacyl-sn-glycerol 3-phosphate) by esterifying an acyl-group to the sn-2 position of the glycerol backbone. PA is then transferred to the inner mitochondrial membrane to continue cardiolipin synthesis. Fourth, magnesium-dependent phosphatidate cytidylyltransferase catalyzes the conversion of PA into CDP-diacylglycerol. Fifth, CDP-diacylglycerol--glycerol-3-phosphate 3-phosphatidyltransferase synthesizes phosphatidylglycerophosphate (PGP). Sixth, phosphatidylglycerophosphatase and protein-tyrosine phosphatase dephosphorylates PGP to form phosphatidylglycerol (PG). Last, cardiolipin synthase catalyzes the synthesis of cardiolipin by transferring a phosphatidyl group from a second CDP-diacylglycerol to PG. It requires a divalent metal cation cofactor.

Reactions among these elements
1. Dihydroxyacetone phosphate + NADH => Glycerol 3-phosphate + NAD; enzyme: Glycerol-3-phosphate dehydrogenase [NAD(+)], cytoplasmic (GPD1)
2. LysoPA(16:0/0:0) + Stearidonoyl-CoA => Coenzyme A + PA(16:0/18:4(6Z,9Z,12Z,15Z)); enzyme: 1-Acyl-sn-glycerol-3-phosphate acyltransferase epsilon

Proteins
Glycerol-3-phosphate dehydrogenase [NAD(+)], cytoplasmic (GPD1, P21695); 1-Acyl-sn-glycerol-3-phosphate acyltransferase epsilon (AGPAT5, Q9NUQ2); Phosphatidate cytidylyltransferase 2 (CDS2, O95674); CDP-diacylglycerol--glycerol-3-phosphate 3-phosphatidyltransferase, mitochondrial (PGS1, Q32NB8); Phosphatidylglycerophosphatase and protein-tyrosine phosphatase 1 (PTPMT1, Q8WUK0); Cardiolipin synthase (CRLS1, Q9UJA2); Glycerol-3-phosphate acyltransferase

Genes in the diagram
GPAM

Metabolites
CDP-DG(20:2(11Z,14Z)/18:2(9Z,12Z)); Coenzyme A; Cytidine monophosphate; Cytidine triphosphate; Dihydroxyacetone phosphate; Glycerol 3-phosphate; Hydrogen Ion; LysoPA(16:0/0:0); NAD; NADH; PA(16:0/18:4(6Z,9Z,12Z,15Z)); PG(16:0/16:0); Phosphate; Pyrophosphate; Stearidonoyl-CoA; Water

References
PMID 16678169, PMID 21173190, PMID 22409430, PMID 18238778, PMID 16460752, PMID 24549054, PMID 7772607, PMID 14702039, PMID 17974005